Betaproteobacteria_bacterium (AuReMe/HoloInteract): L-arginine biosynthesis I (via L-ornithine)
Organism: Betaproteobacteria bacterium
4 reactions and 4 genes.

1. carbamoyl-phosphate synthase large subunit
   2 ATP + L-glutamine + hydrogencarbonate + H2O => L-glutamate + carbamoyl phosphate + 2 ADP + phosphate + 2 H+  (cytosol)
   Genes: IPN24_04540

2. ornithine carbamoyltransferase
   L-ornithine + carbamoyl phosphate <=> H+ + L-citrulline + phosphate  (cytosol)
   Genes: IPN24_04580

3. argininosuccinate synthase
   L-aspartate + L-citrulline + ATP => H+ + L-arginino-succinate + diphosphate + AMP  (cytosol)
   Genes: IPN24_03335

4. argininosuccinate lyase
   L-arginino-succinate <=> L-arginine + fumarate  (cytosol)
   Genes: IPN24_09035